. (ModelSEED/MicrobiomeNotebooks): Phenylalanine, tyrosine and tryptophan biosynthesis
Organism: Faecalibacterium prausnitzii
12 reactions and 11 genes.
The model file names no subsystems; reactions are grouped by the subsystem or pathway that their identifiers have in BiGG, VMH, KEGG or MetaCyc, so a group may be only a fragment of its pathway.

1. ATP:shikimate 3-phosphotransferase, EC 2.7.1.71
   ATP + Shikimate → ADP + H+ + 3-phosphoshikimate  (cytosol)
   Genes: FNMBCG_00990

2. Phosphoenolpyruvate:3-phosphoshikimate 5-O-(1-carboxyvinyl)-transferase, EC 2.5.1.19
   Phosphoenolpyruvate + 3-phosphoshikimate ⇌ Phosphate + 5-O--1-Carboxyvinyl-3-phosphoshikimate  (cytosol)
   Genes: FNMBCG_01005

3. 5-O-(1-Carboxyvinyl)-3-phosphoshikimate phosphate-lyase (chorismate-forming), EC 4.2.3.5
   5-O--1-Carboxyvinyl-3-phosphoshikimate → Phosphate + Chorismate  (cytosol)
   Genes: FNMBCG_00985

4. Chorismate pyruvatemutase, EC 5.4.99.5
   Chorismate → Prephenate  (cytosol)
   Genes: FNMBCG_00975 or FNMBCG_00975

5. Prephenate:NAD+ oxidoreductase(decarboxylating), EC 1.3.1.12
   NAD + Prephenate → NADH + CO2 + p-hydroxyphenylpyruvate  (cytosol)
   Genes: FNMBCG_01010 or FNMBCG_01005

6. Prephenate:NADP+ oxidoreductase(decarboxylating), EC 1.3.1.13
   NADP + Prephenate → NADPH + CO2 + p-hydroxyphenylpyruvate  (cytosol)
   Genes: FNMBCG_01010

7. prephenate hydro-lyase (decarboxylating; phenylpyruvate-forming), EC 4.2.1.51, 4.2.1.91
   H+ + Prephenate → H2O + CO2 + Phenylpyruvate  (cytosol)
   Genes: FNMBCG_00975 or FNMBCG_00975

8. L-arogenate:2-oxoglutarate aminotransferase, EC 2.6.1.57, 2.6.1.78
   Oxaloacetate + Pretyrosine ⇌ L-Aspartate + Prephenate  (cytosol)
   Genes: FNMBCG_01255

9. Shikimate:NADP+ 3-oxidoreductase, EC 1.1.1.25, 1.1.1.282
   NADP + Shikimate ⇌ NADPH + H+ + 3-Dehydroshikimate  (cytosol)
   Genes: FNMBCG_00990 or FNMBCG_00990

10. Phosphoenolpyruvate:D-erythrose-4-phosphate C-(1-carboxyvinyl)transferase (phosphate hydrolysing, 2-carboxy-2-oxoethyl-forming), EC 2.5.1.54, 4.1.2.15
   H2O + Phosphoenolpyruvate + D-Erythrose4-phosphate → Phosphate + DAHP  (cytosol)
   Genes: FNMBCG_01000 or FNMBCG_05150

11. 2-Dehydro-3-deoxy-D-arabino-heptonate 7-phosphate phosphate-lyase (cyclyzing), EC 4.2.3.4
   DAHP → Phosphate + 5-Dehydroquinate  (cytosol)
   Genes: FNMBCG_00980

12. 3-Dehydroquinate hydro-lyase, EC 4.2.1.10
   5-Dehydroquinate → H2O + 3-Dehydroshikimate  (cytosol)
   Genes: FNMBCG_01150 or FNMBCG_00995